AGORA2 Campylobacter coli LMG 23341: Pentose and glucuronate interconversions
Organism: Campylobacter coli LMG 23341
7 reactions and 8 genes.

1. arabinose-5-phosphate isomerase, EC 5.3.1.13
   D-ribulose 5-phosphate(2-) <=> D-Arabinose 5-phosphate  (cytosol)
   Genes: CCO77_RS03545
   MetaNetX MNXR300

2. 2-dehydro-3-deoxygluconokinase, EC 2.7.1.178, 2.7.1.45
   2-Dehydro-3-deoxy-D-gluconate + ATP => 2-Dehydro-3-deoxy-D-gluconate 6-phosphate + ADP + proton  (cytosol)
   Genes: CCO77_RS06355

3. D ribose aldose ketose isomerase
   D-ribose <=> D-ribulose  (cytosol)
   Genes: CCO77_RS07315
   MetaNetX MNXR71594

4. D-Galactono-1,4-lactone hydroxyacylhydrolase
   gamma-D-Galactonolactone + Water <=> D-Galactonate + proton  (cytosol)
   Genes: pth [WP_002778160.1]

5. ATP:D-galacturonate 1-phosphotransferase
   ATP + D-Galacturonate <=> ADP + D-Galacturonate 1-phosphate  (cytosol)
   Genes: WP_002801033.1

6. L-ribulose-5-phosphate 3-epimerase, EC 5.1.3.22, 5.-.-.-
   L-Ribulose 5-phosphate <=> L-Xylulose 5-phosphate  (cytosol)
   Genes: 887304.3.1336_38.peg
   MetaNetX MNXR5347

7. xylose isomerase, EC 5.3.1.5
   aldehydo-D-xylose <=> D-xylulose  (cytosol)
   Genes: CCO77_RS05465 or WP_002831356.1
   MetaNetX MNXR93714

Genes: CCO77_RS03545, CCO77_RS06355, CCO77_RS07315, pth, WP_002801033.1, 887304.3.1336_38.peg, CCO77_RS05465, WP_002831356.1